Leaf359 (apachecolab/GEM-Generation-Pipeline): Pyruvate metabolism
Organism: an organism or community that the file does not name
17 reactions and 16 genes.

1. Alcohol dehydrogenase (glycerol), EC 1.1.1.21, 1.1.1.72
   D-Glyceraldehyde + H+ + NADH <-> Glycerol + NAD+  (cytosol)
   Genes: WP_056071022.1

2. Aminoacetaldehyde oxidation
   Aminoacetaldehyde + H_2O + NAD+ <-> Glycine + 2 H+ + NADH  (cytosol)
   Genes: WP_056065360.1

3. Butanol synthase, EC 1.1.1.-
   Butanal + H+ + NADH <-> 1-Butanol + NAD+  (cytosol)
   Genes: WP_056065362.1 or WP_056065631.1 or WP_056065996.1 or WP_056068898.1 or WP_056071551.1

4. Dihydroxyacetone phosphotransferase, EC 2.7.1.121
   Dihydroxyacetone + Phosphoenolpyruvate -> Dihydroxyacetone phosphate + Pyruvate  (cytosol)

5. Methylglyoxal synthase, EC 4.2.3.3
   Dihydroxyacetone phosphate -> Methylglyoxal + Phosphate  (cytosol)
   Genes: WP_056068421.1 (can also be spontaneous)

6. Aldose reductase (methylglyoxal), EC 1.1.1.-
   H+ + Methylglyoxal + NADPH -> Acetol cytosol + NADP+  (cytosol)
   Genes: WP_056065362.1 or WP_056065631.1 or WP_056065996.1 or WP_056068898.1 or WP_056071551.1

7. Aldose reductase (acetol)
   Acetol cytosol + H+ + NADPH -> (S)-Propane-1,2-diol + NADP+  (cytosol)

8. Lactoylglutathione lyase, EC 4.4.1.5
   Reduced glutathione + Methylglyoxal -> (R)-S-Lactoylglutathione  (cytosol)
   Genes: WP_056071408.1

9. Hydroxyacylglutathione hydrolase, EC 3.1.2.6
   H_2O + (R)-S-Lactoylglutathione -> Reduced glutathione + H+ + D-Lactate  (cytosol)
   Genes: WP_056071169.1

10. D-Lactaldehyde NAD+ oxidoreductase (glutathione-formylating)
   Reduced glutathione + D-Lactaldehyde + NAD+ <-> H+ + (R)-S-Lactoylglutathione + NADH  (cytosol)

11. D-lactate dehydrogenase, EC 1.1.1.28
   D-Lactate + NAD+ <-> H+ + NADH + Pyruvate  (cytosol)

12. Lactaldehyde dehydrogenase, EC 1.2.1.22
   H_2O + L-Lactaldehyde + NAD+ -> 2 H+ + L-Lactate + NADH  (cytosol)
   Genes: WP_056066584.1 or WP_056066919.1 or WP_056071022.1

13. Malic enzyme (NADP), EC 1.1.1.40
   L-Malate + NADP+ -> CO_2 + NADPH + Pyruvate  (cytosol)
   Genes: WP_056068082.1

14. Phosphoenolpyruvate carboxylase, EC 4.1.1.31
   CO_2 + H_2O + Phosphoenolpyruvate -> H+ + Oxaloacetate + Phosphate  (cytosol)
   Genes: WP_056067454.1

15. 2 oxoglutarate decarboxylase, EC 4.1.1.71
   2-Oxoglutarate + H+ -> CO_2 + Succinic semialdehyde  (cytosol)
   Genes: WP_056071793.1

16. 2-oxoglutarate decarboxylase, EC 4.1.1.71
   2-Oxoglutarate + H+ + Thiamine diphosphate -> CO_2 + Succinate semialdehyde-thiamin diphosphate anion  (cytosol)

17. Propane-1,2-diol:NADP+ 1-oxidoreductase, EC 1.1.1
   H+ + D-Lactaldehyde + NADPH -> (R)-Propane-1,2-diol + NADP+  (cytosol)
   Genes: WP_056068915.1

Genes: WP_056071022.1, WP_056065360.1, WP_056065362.1, WP_056065631.1, WP_056065996.1, WP_056068898.1, WP_056071551.1, WP_056071169.1, WP_056066584.1, WP_056066919.1, WP_056071408.1, WP_056068082.1, WP_056068421.1, WP_056071793.1, WP_056067454.1, WP_056068915.1